A KEGG organism pathway
Organism: Sulfitobacter sp. LC.270.F.C4 (Prokaryotes > Bacteria > Alphaproteobacteria > Sulfitobacter)
The steps and any description are KEGG's general ones. This genome's genes are matched to them by orthology.
Only part of this genome's gene assignments is listed here.

[Reactions]
Acetyl-[acyl-carrier protein] + Malonyl-[acyl-carrier protein] => Acetoacetyl-[acp]. Acetyl-[acyl-carrier protein] + Malonyl-[acyl-carrier protein] <=> Acetoacetyl-[acp] + CO2 + Acyl-carrier protein (R04355, EC 2.3.1.179, 2.3.1.41). Catalysed by 3-oxoacyl-[acyl-carrier-protein] synthase I: fabB (R1T45_17165); 3-oxoacyl-[acyl-carrier-protein] synthase II: fabF (R1T45_15105).
(3R)-3-Hydroxybutanoyl-[acyl-carrier protein] => But-2-enoyl-[acyl-carrier protein]. (3R)-3-Hydroxybutanoyl-[acyl-carrier protein] <=> But-2-enoyl-[acyl-carrier protein] + H2O (R04428, EC 4.2.1.59). Catalysed by 3-hydroxyacyl-[acyl-carrier protein] dehydratase / trans-2-decenoyl-[acyl-carrier protein] isomerase: fabA (R1T45_17150).
Butyryl-[acp] + Malonyl-[acyl-carrier protein] => 3-Oxohexanoyl-[acp]. Butyryl-[acp] + Malonyl-[acyl-carrier protein] <=> 3-Oxohexanoyl-[acp] + CO2 + Acyl-carrier protein (R04952, EC 2.3.1.179, 2.3.1.41). Catalysed by 3-oxoacyl-[acyl-carrier-protein] synthase I: fabB; 3-oxoacyl-[acyl-carrier-protein] synthase II: fabF.
(3R)-3-Hydroxyhexanoyl-[acyl-carrier protein] => trans-Hex-2-enoyl-[acp]. (3R)-3-Hydroxyhexanoyl-[acyl-carrier protein] <=> trans-Hex-2-enoyl-[acp] + H2O (R04954, EC 4.2.1.59). Catalysed by 3-hydroxyacyl-[acyl-carrier protein] dehydratase / trans-2-decenoyl-[acyl-carrier protein] isomerase: fabA.
Hexanoyl-[acp] + Malonyl-[acyl-carrier protein] => 3-Oxooctanoyl-[acp]. Hexanoyl-[acp] + Malonyl-[acyl-carrier protein] <=> 3-Oxooctanoyl-[acp] + CO2 + Acyl-carrier protein (R04957, EC 2.3.1.179, 2.3.1.41). Catalysed by 3-oxoacyl-[acyl-carrier-protein] synthase I: fabB; 3-oxoacyl-[acyl-carrier-protein] synthase II: fabF.
(3R)-3-Hydroxyoctanoyl-[acyl-carrier protein] => trans-Oct-2-enoyl-[acp]. (3R)-3-Hydroxyoctanoyl-[acyl-carrier protein] <=> trans-Oct-2-enoyl-[acp] + H2O (R04537, EC 4.2.1.59). Catalysed by 3-hydroxyacyl-[acyl-carrier protein] dehydratase / trans-2-decenoyl-[acyl-carrier protein] isomerase: fabA.
Octanoyl-[acp] + Malonyl-[acyl-carrier protein] => 3-Oxodecanoyl-[acp]. Octanoyl-[acp] + Malonyl-[acyl-carrier protein] <=> 3-Oxodecanoyl-[acp] + CO2 + Acyl-carrier protein (R04960, EC 2.3.1.179, 2.3.1.41). Catalysed by 3-oxoacyl-[acyl-carrier-protein] synthase I: fabB; 3-oxoacyl-[acyl-carrier-protein] synthase II: fabF.
(3R)-3-Hydroxydecanoyl-[acyl-carrier protein] => trans-Dec-2-enoyl-[acp]. (3R)-3-Hydroxydecanoyl-[acyl-carrier protein] <=> trans-Dec-2-enoyl-[acp] + H2O (R04535, EC 4.2.1.59). Catalysed by 3-hydroxyacyl-[acyl-carrier protein] dehydratase / trans-2-decenoyl-[acyl-carrier protein] isomerase: fabA.
Decanoyl-[acp] + Malonyl-[acyl-carrier protein] => 3-Oxododecanoyl-[acp]. Decanoyl-[acp] + Malonyl-[acyl-carrier protein] <=> 3-Oxododecanoyl-[acp] + CO2 + Acyl-carrier protein (R04963, EC 2.3.1.179, 2.3.1.41). Catalysed by 3-oxoacyl-[acyl-carrier-protein] synthase I: fabB; 3-oxoacyl-[acyl-carrier-protein] synthase II: fabF.
(3R)-3-Hydroxydodecanoyl-[acyl-carrier protein] => trans-Dodec-2-enoyl-[acp]. (3R)-3-Hydroxydodecanoyl-[acyl-carrier protein] <=> trans-Dodec-2-enoyl-[acp] + H2O (R04965, EC 4.2.1.59). Catalysed by 3-hydroxyacyl-[acyl-carrier protein] dehydratase / trans-2-decenoyl-[acyl-carrier protein] isomerase: fabA.
Dodecanoyl-[acyl-carrier protein] + Malonyl-[acyl-carrier protein] => 3-Oxotetradecanoyl-[acp]. Dodecanoyl-[acyl-carrier protein] + Malonyl-[acyl-carrier protein] <=> 3-Oxotetradecanoyl-[acp] + CO2 + Acyl-carrier protein (R04726, EC 2.3.1.179, 2.3.1.41). Catalysed by 3-oxoacyl-[acyl-carrier-protein] synthase I: fabB; 3-oxoacyl-[acyl-carrier-protein] synthase II: fabF.
(3R)-3-Hydroxytetradecanoyl-[acyl-carrier protein] => trans-Tetradec-2-enoyl-[acp]. (3R)-3-Hydroxytetradecanoyl-[acyl-carrier protein] <=> trans-Tetradec-2-enoyl-[acp] + H2O (R04568, EC 4.2.1.59). Catalysed by 3-hydroxyacyl-[acyl-carrier protein] dehydratase / trans-2-decenoyl-[acyl-carrier protein] isomerase: fabA.
Tetradecanoyl-[acp] + Malonyl-[acyl-carrier protein] => 3-Oxohexadecanoyl-[acp]. Tetradecanoyl-[acp] + Malonyl-[acyl-carrier protein] <=> 3-Oxohexadecanoyl-[acp] + CO2 + Acyl-carrier protein (R04968, EC 2.3.1.179, 2.3.1.41). Catalysed by 3-oxoacyl-[acyl-carrier-protein] synthase I: fabB; 3-oxoacyl-[acyl-carrier-protein] synthase II: fabF.
(3R)-3-Hydroxypalmitoyl-[acyl-carrier protein] => trans-Hexadec-2-enoyl-[acp]. (3R)-3-Hydroxypalmitoyl-[acyl-carrier protein] <=> trans-Hexadec-2-enoyl-[acp] + H2O (R04544, EC 4.2.1.59). Catalysed by 3-hydroxyacyl-[acyl-carrier protein] dehydratase / trans-2-decenoyl-[acyl-carrier protein] isomerase: fabA.
Acetyl-CoA => Malonyl-CoA. ATP + Acetyl-CoA + HCO3- <=> ADP + Orthophosphate + Malonyl-CoA (R00742, EC 6.4.1.2). Catalysed by acetyl-CoA carboxylase, biotin carboxylase subunit: accC (R1T45_15300); acetyl-CoA carboxylase carboxyl transferase subunit beta: accD (R1T45_04725).
Hexadecanoyl-[acp] => 3-Oxostearoyl-[acp]. Hexadecanoyl-[acp] + Malonyl-[acyl-carrier protein] <=> 3-Oxostearoyl-[acp] + Acyl-carrier protein + CO2 (R07762, EC 2.3.1.179, 2.3.1.41). Catalysed by 3-oxoacyl-[acyl-carrier-protein] synthase I: fabB; 3-oxoacyl-[acyl-carrier-protein] synthase II: fabF.

The pathway described above: Fatty acid metabolism - Sulfitobacter sp. LC.270.F.C4
KEGG pathway slcz01212
Class: Pathway map
